Murein Recycling in an organism or community that the file does not name
Subsystem of GCF_000024405.1 (allons42/eBiota), a genome-scale metabolic model of an organism or community that the file does not name. It holds 31 reactions and 15 genes.
The model file names no subsystems; reactions are grouped by the subsystem or pathway that their identifiers have in BiGG, VMH, KEGG or MetaCyc, so a group may be only a fragment of its pathway.

reaction | equation | compartment | EC | gene rule | PMID
MDDEP2pp: Murein D,D-endopeptidase (murein3px4p) (periplasm) | H2O + Two disacharide linked murein units, tripeptide crosslinked tetrapeptide (A2pm->D-ala) (middle of chain) → Two linked disacharide tetrapeptide and tripeptide murein units (uncrosslinked, middle of chain) | periplasm | - | - | -
MLTGY2pp: Murein lytic transglycosylase (murein4p3p) (periplasm) | Two linked disacharide tetrapeptide and tripeptide murein units (uncrosslinked, middle of chain) → N-Acetyl-D-glucosamine(anhydrous)N-Acetylmuramyl-tripeptide + N-Acetyl-D-glucosamine(anhydrous)N-Acetylmuramyl-tetrapeptide | periplasm | - | WP_012861061.1 | -
AGM3PApp: N-Acetyl-D-glucosamine(anhydrous)N-Acetylmuramyl-tripeptide amidase (periplasm) | N-Acetyl-D-glucosamine(anhydrous)N-Acetylmuramyl-tripeptide + H2O → L-alanine-D-glutamate-meso-2,6-diaminoheptanedioate + N-Acetyl-D-glucosamine(anhydrous)N-Acetylmuramic acid | periplasm | - | WP_012860238.1 or WP_115388841.1 | -
3PEPTabcpp: Tripeptide (LalaDgluMdap) transport via ABC system (periplasm) | ATP [cytosol] + H2O [cytosol] + L-alanine-D-glutamate-meso-2,6-diaminoheptanedioate [periplasm] → L-alanine-D-glutamate-meso-2,6-diaminoheptanedioate [cytosol] + ADP [cytosol] + H+ [cytosol] + Phosphate [cytosol] | several | - | WP_172491628.1 | -
LADGMDH: L-alanyl-gamma-D-glutamyl-meso-diaminopimelate hydrolase | L-alanine-D-glutamate-meso-2,6-diaminoheptanedioate + H2O → Meso-2,6-Diaminoheptanedioate + L-alanine-D-glutamate | cytosol | - | - | -
ALAGLUE: L-alanyl-gamma-glutamate epimerase | L-alanine-D-glutamate ⇌ L-alanine-L-glutamate | cytosol | 5.1.1.20 | - | -
LALGP: L-alanyl-gamma-L-glutamate peptidase | L-alanine-L-glutamate + H2O → L-Alanine + L-Glutamate | cytosol | 3.4.13.18 | WP_012862388.1 | -
UM3PL: UDP-N-acetylmuramate:L-alanyl-gamma-D-glutamyl-meso-diaminopimelate ligase | L-alanine-D-glutamate-meso-2,6-diaminoheptanedioate + ATP + UDP-N-acetylmuramate → ADP + H+ + Phosphate + UDP-N-acetylmuramoyl-L-alanyl-D-gamma-glutamyl-meso-2,6-diaminopimelate | cytosol | - | - | -
AGM4PApp: N-Acetyl-D-glucosamine(anhydrous)N-Acetylmuramyl-tetrapeptide amidase (periplasm) | N-Acetyl-D-glucosamine(anhydrous)N-Acetylmuramyl-tetrapeptide + H2O → L-alanine-D-glutamate-meso-2,6-diaminoheptanedioate-D-alanine + N-Acetyl-D-glucosamine(anhydrous)N-Acetylmuramic acid | periplasm | - | WP_012860238.1 or WP_115388841.1 | -
4PEPTabcpp: Tetrapeptide (LalaDgluMdapDala) transport via ABC system (periplasm) | ATP [cytosol] + H2O [cytosol] + L-alanine-D-glutamate-meso-2,6-diaminoheptanedioate-D-alanine [periplasm] → L-alanine-D-glutamate-meso-2,6-diaminoheptanedioate-D-alanine [cytosol] + ADP [cytosol] + H+ [cytosol] + Phosphate [cytosol] | several | - | WP_172491628.1 or (WP_012863266.1 and WP_172491628.1) | -
4PCP: Tetrapeptide L,D-carboxypeptidase | L-alanine-D-glutamate-meso-2,6-diaminoheptanedioate-D-alanine + H2O → L-alanine-D-glutamate-meso-2,6-diaminoheptanedioate + D-Alanine | cytosol | - | WP_012860155.1 | -
UM4PL: UDP-N-acetylmuramate:L-alanyl-gamma-D-glutamyl-meso-diaminopimelate-D-alanine ligase | L-alanine-D-glutamate-meso-2,6-diaminoheptanedioate-D-alanine + ATP + UDP-N-acetylmuramate → ADP + H+ + Phosphate + UDP-N-acetylmuramoyl-L-alanyl-D-gamma-glutamyl-meso-2,6-diaminopimelate-D-alanine | cytosol | - | - | -
UM4PCP: UDP-N-acetylmuramoyl-L-alanyl-D-gamma-glutamyl-meso-2,6-diaminopimelate-D-alanine L,D-carboxypeptidase | H2O + UDP-N-acetylmuramoyl-L-alanyl-D-gamma-glutamyl-meso-2,6-diaminopimelate-D-alanine → D-Alanine + UDP-N-acetylmuramoyl-L-alanyl-D-gamma-glutamyl-meso-2,6-diaminopimelate | cytosol | - | WP_012860155.1 | -
AGM4Pt2pp: GlcNAc-anhMurNAc tetrapeptide transport in via proton symport (periplasm) | N-Acetyl-D-glucosamine(anhydrous)N-Acetylmuramyl-tetrapeptide [periplasm] + H+ [periplasm] → N-Acetyl-D-glucosamine(anhydrous)N-Acetylmuramyl-tetrapeptide [cytosol] + H+ [cytosol] | several | - | - | -
AGM4PA: N-Acetyl-D-glucosamine(anhydrous)N-Acetylmuramyl-tetrapeptide amidase | N-Acetyl-D-glucosamine(anhydrous)N-Acetylmuramyl-tetrapeptide + H2O → L-alanine-D-glutamate-meso-2,6-diaminoheptanedioate-D-alanine + N-Acetyl-D-glucosamine(anhydrous)N-Acetylmuramic acid | cytosol | - | WP_012861687.1 or WP_012861920.1 or WP_115388841.1 | -
AGMH: N-Acetyl-D-glucosamine(anhydrous)N-Acetylmuramyl beta -1,4-N-acetylglucosaminidase | N-Acetyl-D-glucosamine(anhydrous)N-Acetylmuramic acid + H2O → N-Acetyl-D-glucosamine + 1,6-anhydrous-N-Acetylmuramate | cytosol | - | - | -
ACGAMK: N-acetylglucosamine kinase | N-Acetyl-D-glucosamine + ATP → N-Acetyl-D-glucosamine 6-phosphate + ADP + H+ | cytosol | 2.7.1.59 | - | -
ANHMK: 1,6-anhydrous-N-Acetylmuramate kinase | 1,6-anhydrous-N-Acetylmuramate + ATP + H2O → N-acetylmuramate 6-phosphate + ADP + H+ | cytosol | - | - | -
AGM4PCP: N-Acetyl-D-glucosamine(anhydrous)N-Acetylmuramyl-tetrapeptide L,D-carboxypeptidase | N-Acetyl-D-glucosamine(anhydrous)N-Acetylmuramyl-tetrapeptide + H2O → D-Alanine + N-Acetyl-D-glucosamine(anhydrous)N-Acetylmuramyl-tripeptide | cytosol | - | WP_012860155.1 | -
AGM3PA: N-Acetyl-D-glucosamine(anhydrous)N-Acetylmuramyl-tripeptide amidase | N-Acetyl-D-glucosamine(anhydrous)N-Acetylmuramyl-tripeptide + H2O → L-alanine-D-glutamate-meso-2,6-diaminoheptanedioate + N-Acetyl-D-glucosamine(anhydrous)N-Acetylmuramic acid | cytosol | - | WP_012861687.1 or WP_012861920.1 or WP_115388841.1 | -
AGM4PH: N-Acetyl-D-glucosamine(anhydrous)N-Acetylmuramyl-tetrapeptide beta -1,4-N-acetylglucosaminidase | N-Acetyl-D-glucosamine(anhydrous)N-Acetylmuramyl-tetrapeptide + H2O → N-Acetyl-D-glucosamine + 1,6-anhydrous-N-Acetylmuramyl-tetrapeptide | cytosol | - | - | -
AM4PA: Anhydrous-N-Acetylmuramyl-tetrapeptide amidase | 1,6-anhydrous-N-Acetylmuramyl-tetrapeptide + H2O → L-alanine-D-glutamate-meso-2,6-diaminoheptanedioate-D-alanine + 1,6-anhydrous-N-Acetylmuramate | cytosol | - | WP_012861687.1 or WP_012861920.1 or WP_115388841.1 | -
AM4PCP: Anhydrous-N-Acetylmuramyl-tetrapeptide L,D-carboxypeptidase | 1,6-anhydrous-N-Acetylmuramyl-tetrapeptide + H2O → D-Alanine + 1,6-anhydrous-N-Acetylmuramyl-tripeptide | cytosol | - | WP_012860155.1 | -
AM3PA: Anhydrous-N-Acetylmuramyl-tripeptide amidase | 1,6-anhydrous-N-Acetylmuramyl-tripeptide + H2O → L-alanine-D-glutamate-meso-2,6-diaminoheptanedioate + 1,6-anhydrous-N-Acetylmuramate | cytosol | - | WP_012861687.1 or WP_012861920.1 or WP_115388841.1 | -
MDDEP4pp: Murein D,D-endopeptidase (murein4px4px4p) (periplasm) | H2O + Three disacharide linked murein units (tetrapeptide crosslinked tetrapeptide (A2pm->D-ala) & tetrapeptide corsslinked tetrapeptide (A2pm->D-ala)) (middle of chain) → Three disacharide linked murein units (tetrapeptide crosslinked tetrapeptide (A2pm->D-ala), one uncrosslinked tetrapaptide) (middle of chain) | periplasm | - | - | -
MLTGY4pp: Murein lytic transglycosylase (murein4px4p4p) (periplasm) | Three disacharide linked murein units (tetrapeptide crosslinked tetrapeptide (A2pm->D-ala), one uncrosslinked tetrapaptide) (middle of chain) → N-Acetyl-D-glucosamine(anhydrous)N-Acetylmuramyl-tetrapeptide + Two disacharide linked murein units, tetrapeptide corsslinked tetrapeptide (A2pm->D-ala) (middle of chain) | periplasm | - | WP_012861061.1 | -
MDDEP1pp: Murein D,D-endopeptidase (murein4px4p) (periplasm) | H2O + Two disacharide linked murein units, tetrapeptide corsslinked tetrapeptide (A2pm->D-ala) (middle of chain) → Two linked disacharide tetrapeptide murein units (uncrosslinked, middle of chain) | periplasm | - | - | -
MLTGY1pp: Murein lytic transglycosylase (murein4p4p) (periplasm) | Two linked disacharide tetrapeptide murein units (uncrosslinked, middle of chain) → 2 N-Acetyl-D-glucosamine(anhydrous)N-Acetylmuramyl-tetrapeptide | periplasm | - | WP_012861061.1 | -
MLDEP1pp: Murein L,D-endopeptidase (murein3px3p) (periplasm) | H2O + Two disacharide linked murein units, tripeptide crosslinked tripeptide (A2pm->A2pm) (middle of chain) → Two linked disacharide tripeptide murein units (uncrosslinked, middle of chain) | periplasm | - | WP_012859853.1 or WP_012860687.1 or WP_012861569.1 or WP_012861711.1 or WP_012862171.1 or WP_012862210.1 | -
MLTGY3pp: Murein lytic transglycosylase (murein3p3p) (periplasm) | Two linked disacharide tripeptide murein units (uncrosslinked, middle of chain) → 2 N-Acetyl-D-glucosamine(anhydrous)N-Acetylmuramyl-tripeptide | periplasm | - | WP_012861061.1 | -
MLDEP2pp: Murein L,D-endopeptidase (murein5px3p) (periplasm) | H2O + Two disacharide linked murein units, pentapeptide corsslinked tripeptide (A2pm->A2pm) (middle of chain) → Two linked disacharide pentapeptide and tripeptide murein units (uncrosslinked, middle of chain) | periplasm | - | WP_012859853.1 or WP_012860687.1 or WP_012861569.1 or WP_012861711.1 or WP_012862171.1 or WP_012862210.1 | -